Pathway: Teichoic acid biosynthesis - Lactococcus lactis subsp. lactis CV56
KEGG pathway llt00552
Organism: Lactococcus lactis subsp. lactis CV56 (Prokaryotes > Bacteria > Bacilli > Lactococcus)
Derived from the reference map by orthology, which does not show that the pathway is active here.
Class: Metabolism > Glycan biosynthesis and metabolism

Reactions
CDP-choline + (FucNAc4N)1 (GalNAc)2 (Glc)1 (Rib-ol)1 (P)1 (PP-Und)1 => (Cho)1 (FucNAc4N)1 (GalNAc)2 (Glc)1 (Rib-ol)1 (P)2 (PP-Und)1. CDP-choline + G13199 <=> CMP + G13200 (R12821, EC 2.7.8.-). Catalysed by lipopolysaccharide cholinephosphotransferase: licD (CVCAS_0197).
di-trans,poly-cis-Undecaprenyl diphosphate => di-trans,poly-cis-Undecaprenyl phosphate. di-trans,poly-cis-Undecaprenyl diphosphate + H2O <=> di-trans,poly-cis-Undecaprenyl phosphate + Orthophosphate (R05627, EC 3.6.1.27). Catalysed by undecaprenyl-diphosphatase: uppP (CVCAS_2220).
D-Alanine + (DAG)1 (Glc)2 (GlcNAc)1 (Gro)2 (*)1 (P)2 => (Ala)1 (DAG)1 (Glc)2 (GlcNAc)1 (Gro)2 (*)1 (P)2. ATP + D-Alanine + G13185 <=> AMP + Diphosphate + G13186 (R12812, EC 6.1.1.13). Catalysed by D-alanine--poly(phosphoribitol) ligase subunit 1: dltA (CVCAS_1227); membrane protein involved in D-alanine export: dltB (CVCAS_1226); D-alanine transfer protein: dltD (CVCAS_1224); D-alanine--poly(phosphoribitol) ligase subunit 2: dltC (CVCAS_1225).
D-Alanine + (DAG)1 (Gal)2 (Glc)1 (Gro)2 (*)1 (P)2 => (Ala)1 (DAG)1 (Gal)2 (Glc)1 (Gro)2 (*)1 (P)2. ATP + D-Alanine + G13192 <=> AMP + Diphosphate + G13193 (R12904, EC 6.1.1.13). Catalysed by D-alanine--poly(phosphoribitol) ligase subunit 1: dltA; membrane protein involved in D-alanine export: dltB; D-alanine transfer protein: dltD; D-alanine--poly(phosphoribitol) ligase subunit 2: dltC.
UDP-N-acetyl-D-glucosamine + di-trans,poly-cis-Undecaprenyl phosphate => N-Acetyl-alpha-D-glucosaminyl-diphospho-ditrans,octacis-undecaprenol. UDP-N-acetyl-D-glucosamine + di-trans,poly-cis-Undecaprenyl phosphate <=> N-Acetyl-alpha-D-glucosaminyl-diphospho-ditrans,octacis-undecaprenol + UMP (R12859, EC 2.7.8.33). Catalysed by UDP-GlcNAc:undecaprenyl-phosphate/decaprenyl-phosphate GlcNAc-1-phosphate transferase: ysfC (CVCAS_1727).
CDP-glycerol + 4-O-[(2R)-1-Glycerophospho]-N-acetyl-beta-D-mannosaminyl-(1->4)-N-acetyl-alpha-D-glucosaminyl-diphospho-ditrans,octacis-undecaprenol => PolyGroP-WTA. n CDP-glycerol + 4-O-[(2R)-1-Glycerophospho]-N-acetyl-beta-D-mannosaminyl-(1->4)-N-acetyl-alpha-D-glucosaminyl-diphospho-ditrans,octacis-undecaprenol <=> n CMP + PolyGroP-WTA (R12861, EC 2.7.8.12). Catalysed by CDP-glycerol glycerophosphotransferase: tagF (CVCAS_0891).
PolyGroP-WTA + UDP-D-glucose => alpha-Glycosylated WTA. n UDP-D-glucose + PolyGroP-WTA <=> n UDP + alpha-Glycosylated WTA (R12862, EC 2.4.1.52). Catalysed by poly(glycerol-phosphate) alpha-glucosyltransferase: yohH (CVCAS_1364).
D-Alanine + alpha-Glycosylated WTA => (Ala)1 (Glc)1 (GlcNAc)1 (Gro)2 (ManNAc)1 (*)1 (P)2 (PP-Und)1. ATP + D-Alanine + alpha-Glycosylated WTA <=> AMP + Diphosphate + G13180 (R12863, EC 6.1.1.13). Catalysed by D-alanine--poly(phosphoribitol) ligase subunit 1: dltA; membrane protein involved in D-alanine export: dltB; D-alanine transfer protein: dltD; D-alanine--poly(phosphoribitol) ligase subunit 2: dltC.
D-Alanine + beta-Glycosylated WTA => (Ala)1 (Glc)1 (GlcNAc)1 (Gro)1 (ManNAc)1 (Rib-ol)2 (*)1 (P)3 (PP-Und)1. ATP + D-Alanine + beta-Glycosylated WTA <=> AMP + Diphosphate + G13171 (R12867, EC 6.1.1.13). Catalysed by D-alanine--poly(phosphoribitol) ligase subunit 1: dltA; membrane protein involved in D-alanine export: dltB; D-alanine transfer protein: dltD; D-alanine--poly(phosphoribitol) ligase subunit 2: dltC.
D-Alanine + alpha-O-GlcNAcylated WTA => (Ala)1 (GlcNAc)2 (Gro)2 (ManNAc)1 (Rib-ol)1 (*)1 (P)3 (PP-Und)1. ATP + D-Alanine + alpha-O-GlcNAcylated WTA <=> AMP + Diphosphate + G13175 (R12871, EC 6.1.1.13). Catalysed by D-alanine--poly(phosphoribitol) ligase subunit 1: dltA; membrane protein involved in D-alanine export: dltB; D-alanine transfer protein: dltD; D-alanine--poly(phosphoribitol) ligase subunit 2: dltC.
D-Alanine + beta-O-GlcNAcylated WTA => (Ala)1 (GlcNAc)2 (Gro)2 (ManNAc)1 (Rib-ol)1 (*)1 (P)3 (PP-Und)1. ATP + D-Alanine + beta-O-GlcNAcylated WTA <=> AMP + Diphosphate + G13177 (R12873, EC 6.1.1.13). Catalysed by D-alanine--poly(phosphoribitol) ligase subunit 1: dltA; membrane protein involved in D-alanine export: dltB; D-alanine transfer protein: dltD; D-alanine--poly(phosphoribitol) ligase subunit 2: dltC.
D-Alanine + (GlcNAc)2 (Gro)2 (ManNAc)1 (Rib-ol)1 (*)1 (P)3 (PP-Und)1 => (Ala)1 (GlcNAc)2 (Gro)2 (ManNAc)1 (Rib-ol)1 (*)1 (P)3 (PP-Und)1. ATP + D-Alanine + G13178 <=> AMP + Diphosphate + G13179 (R12875, EC 6.1.1.13). Catalysed by D-alanine--poly(phosphoribitol) ligase subunit 1: dltA; membrane protein involved in D-alanine export: dltB; D-alanine transfer protein: dltD; D-alanine--poly(phosphoribitol) ligase subunit 2: dltC.
Phosphatidylglycerol + Glc2-DAG => GroP-Glc2DAG. Phosphatidylglycerol + Glc2-DAG <=> 1,2-Diacyl-sn-glycerol + GroP-Glc2DAG (R12900, EC 2.7.8.20). Catalysed by lipoteichoic acid synthase: yibC (CVCAS_0769).
Phosphatidylglycerol + GroP-Glc2DAG => Polyglycerolphosphate lipoteichoic acid. n Phosphatidylglycerol + GroP-Glc2DAG <=> n 1,2-Diacyl-sn-glycerol + Polyglycerolphosphate lipoteichoic acid (R12901). Catalysed by lipoteichoic acid synthase: yibC.
UDP-D-glucose + 1,2-Diacyl-sn-glycerol => alpha-Glc-DAG. UDP-D-glucose + 1,2-Diacyl-sn-glycerol <=> UDP + alpha-Glc-DAG (R12902, EC 2.4.1.337). Catalysed by 1,2-diacylglycerol 3-alpha-glucosyltransferase: ywaG (CVCAS_2172).
Phosphatidylglycerol + GroP-Gal-Glc-DAG => Polyglycerolphosphate lipoteichoic acid. n Phosphatidylglycerol + GroP-Gal-Glc-DAG <=> n 1,2-Diacyl-sn-glycerol + Polyglycerolphosphate lipoteichoic acid (R12813). Catalysed by lipoteichoic acid synthase: yibC.

Other genes on the map
yeeG (CVCAS_0419): transcriptional regulator, LytR family [K01005; EC 2.7.8.-]
yrfE (CVCAS_1611): LytR family transcriptional regulator [K01005; EC 2.7.8.-]
